Cell cycle - Caulobacter - Azospirillum sp. TSA2s
KEGG pathway azp04112
Organism: Azospirillum sp. TSA2s (Prokaryotes > Bacteria > Alphaproteobacteria > Azospirillum)
Derived from the reference map by orthology, which does not show that the pathway is active here.
Only part of this genome's gene assignments is listed here.
Class: Cellular Processes > Cell growth and death

Cell cycle progression of Caulobacter crescentus is implemented by an elaborate transcriptional regulatory network. During the life cycle, Caulobacter divides asymmetrically producing two distinct cell types with specialized development programs. The sessile stalked cell immediately initiates a new round of division cycle, whereas the motile swarmer cell remains in the G1 phase for a defined interval before differentiating into the stalked cell and entering into the S phase. The division process is centered around three master regulator proteins, DnaA, GcrA, and CtrA. DnaA and GcrA together drive the synthesis of proteins needed to complete DNA replication. CtrA controls the transcription of a diverse group of genes, which are required for essential morphological, metabolic, and cell cycle events.

## Interactions and regulation (reference wiring, genes placed by orthology)
Key: -> activation, -| inhibition, => induced expression, =| repressed expression, --- binding, -+- dissociation, ..> indirect effect, -/- lost interaction, ... state change.
E6C67_22855 [divK] -| E6C67_35350 [cckA]

## Genes
dnaA (E6C67_28650): chromosomal replication initiator protein [K02313]
murG (E6C67_23595): UDP-N-acetylglucosamine--N-acetylmuramyl-(pentapeptide) pyrophosphoryl-undecaprenol N-acetylglucosamine transferase [K02563; EC 2.4.1.227]
ftsZ (E6C67_23630): cell division protein FtsZ [K03531]
clpX (E6C67_22970): ATP-dependent Clp protease ATP-binding subunit ClpX [K03544]
ftsA (E6C67_23625): cell division protein FtsA [K03590]
E6C67_22855: response regulator [K11443]
rseP (E6C67_33230): regulator of sigma E protease [K11749; EC 3.4.24.-]
E6C67_35350: PAS domain S-box protein [K13587; EC 2.7.13.3]
